L-methionine biosynthesis I in Faecalibacterium sp. CAG:74
Subsystem of 1262897.0 (lanl/friendlyNets), a genome-scale metabolic model of Faecalibacterium sp. CAG:74. It holds 3 reactions.
The model file names no subsystems; reactions are grouped by the subsystem or pathway that their identifiers have in BiGG, VMH, KEGG or MetaCyc, so a group may be only a fragment of its pathway.

reaction | equation | compartment | EC | gene rule | PMID
rxn42332_c0 | (2R)-2-azaniumyl-4-{[(2R)-2-azaniumyl-2-carboxylatoethyl]sulfanyl}butanoate → Homocysteine + Dehydroalanine | cytosol | - | - | -
rxn41492_c0 | Dehydroalanine → 2-iminiopropanoate | cytosol | - | - | -
rxn44493_c0 | H2O + 2-iminiopropanoate → NH3 + Pyruvate | cytosol | - | - | -